Purine and Pyrimidine Biosynthesis in an organism or community that the file does not name
Subsystem of SRR9222354.asm1 (Gibbons-Lab/2021_microbiome_course_data), a genome-scale metabolic model of an organism or community that the file does not name. It holds 29 reactions and 28 genes.
The model file names no subsystems; reactions are grouped by the subsystem or pathway that their identifiers have in BiGG, VMH, KEGG or MetaCyc, so a group may be only a fragment of its pathway.

- L-Aspartate + GTP + IMP → N6-(1,2-Dicarboxyethyl)-AMP + GDP + 2 H+ + Phosphate in the cytosol. Adenylosuccinate synthase (EC 6.3.4.4), encoded by k79_62_5. Rhea 15753, 15754; KEGG R01135; MetaNetX MNXR95495.
- N6-(1,2-Dicarboxyethyl)-AMP ⇌ AMP + Fumarate in the cytosol. Adenylsuccinate lyase (EC 4.3.2.2), encoded by k79_62_10. Rhea 16853, 16854; KEGG R01083; MetaNetX MNXR95493.
- (S)-2-[5-Amino-1-(5-phospho-D-ribosyl)imidazole-4-carboxamido]succinate ⇌ 5-Amino-1-(5-Phospho-D-ribosyl)imidazole-4-carboxamide + Fumarate in the cytosol. Adenylosuccinate lyase (EC 4.3.2.2), encoded by k79_62_10. Rhea 23920, 23921; KEGG R04559; MetaNetX MNXR108966.
- 10-Formyltetrahydrofolate + 5-Amino-1-(5-Phospho-D-ribosyl)imidazole-4-carboxamide ⇌ 5-Formamido-1-(5-phospho-D-ribosyl)imidazole-4-carboxamide + 5,6,7,8-Tetrahydrofolate in the cytosol. Phosphoribosylaminoimidazolecarboxamide formyltransferase (EC 2.1.2.3), encoded by k79_83_4. Rhea 22192, 22193; KEGG R04560; MetaNetX MNXR95639.
- H2O + IMP ⇌ 5-Formamido-1-(5-phospho-D-ribosyl)imidazole-4-carboxamide in the cytosol. IMP cyclohydrolase (EC 2.1.2.3, 3.5.4.10), encoded by k79_83_4. Rhea 18445, 18446; KEGG R01127; MetaNetX MNXR100783.
- 10-Formyltetrahydrofolate + N1-(5-Phospho-D-ribosyl)glycinamide ⇌ N2-Formyl-N1-(5-phospho-D-ribosyl)glycinamide + H+ + 5,6,7,8-Tetrahydrofolate in the cytosol. Phosphoribosylglycinamide formyltransferase (EC 2.1.2.2), encoded by k79_83_3 or k79_83_5 or k79_83_6. Rhea 15053, 15054; KEGG R04325; MetaNetX MNXR99623.
- ATP + N2-Formyl-N1-(5-phospho-D-ribosyl)glycinamide + L-Glutamine + H2O → ADP + 2-(Formamido)-N1-(5-phospho-D-ribosyl)acetamidine + L-Glutamate + 2 H+ + Phosphate in the cytosol. Phosphoribosylformylglycinamidine synthase (EC 6.3.5.3), encoded by k79_83_9. Rhea 17129, 17130; MetaNetX MNXR138721.
- ATP + 2-(Formamido)-N1-(5-phospho-D-ribosyl)acetamidine → ADP + 5-amino-1-(5-phospho-D-ribosyl)imidazole + H+ + Phosphate in the cytosol. Phosphoribosylaminoimidazole synthase (EC 6.3.3.1), encoded by k79_83_3 or k79_83_6. Rhea 23032, 23033; MetaNetX MNXR138720.
- 5-amino-1-(5-phospho-D-ribosyl)imidazole + ATP + Bicarbonate → 5-phosphoribosyl-5-carboxyaminoimidazole + ADP + H+ + Phosphate in the cytosol. Phosphoribosylaminoimidazole carboxylase (EC 6.3.4.18), encoded by k79_83_10 or k79_83_11. Rhea 19317, 19318; MetaNetX MNXR95644.
- 5-amino-1-(5-phospho-D-ribosyl)imidazole-4-carboxylate ⇌ 5-phosphoribosyl-5-carboxyaminoimidazole in the cytosol. Phosphoribosylaminoimidazole carboxylase (mutase rxn) (EC 5.4.99.18), encoded by k79_83_11. Rhea 13193, 13194; KEGG R07405; MetaNetX MNXR95645.
- (S)-Dihydroorotate + Fumarate → Orotate + Succinate in the cytosol. Fumarate dependent DHORD (EC 1.3.98.1), encoded by k79_39_30. Rhea 30059, 30060; KEGG R01867; MetaNetX MNXR97425.
- Orotidine 5'-phosphate + Diphosphate ⇌ Orotate + 5-Phospho-alpha-D-ribose 1-diphosphate in the cytosol. Orotate phosphoribosyltransferase (EC 2.4.2.10), encoded by k79_39_37. Rhea 10380, 10381; KEGG R01870; MetaNetX MNXR102231.
- L-Glutamine + H2O + 5-Phospho-alpha-D-ribose 1-diphosphate → L-Glutamate + Diphosphate + 5-Phospho-beta-D-ribosylamine in the cytosol. Glutamine phosphoribosyldiphosphate amidotransferase (EC 2.4.2.14), encoded by k79_83_7. Rhea 14905, 14906; KEGG R01072; MetaNetX MNXR100287.
- ATP + Glycine + 5-Phospho-beta-D-ribosylamine ⇌ ADP + N1-(5-Phospho-D-ribosyl)glycinamide + H+ + Phosphate in the cytosol. Phosphoribosylglycinamide synthase (EC 6.3.4.13), encoded by k79_83_3 or k79_83_6. KEGG R04144; MetaNetX MNXR103139.
- ATP + Formate + N1-(5-Phospho-D-ribosyl)glycinamide → ADP + N2-Formyl-N1-(5-phospho-D-ribosyl)glycinamide + H+ + Phosphate in the cytosol. GAR transformylase-T (EC 2.1.2.-), encoded by k79_83_10 or k79_83_5. Rhea 24829, 24830; KEGG R06974; MetaNetX MNXR100042.
- L-Aspartate + Carbamoyl phosphate → N-Carbamoyl-L-aspartate + H+ + Phosphate in the cytosol. Aspartate carbamoyltransferase (EC 2.1.3.2), encoded by k79_39_25 or k79_39_28 or (k79_39_25 and k79_39_26). Rhea 20013, 20014; KEGG R01397; MetaNetX MNXR96080.
- (S)-Dihydroorotate + H2O ⇌ N-Carbamoyl-L-aspartate + H+ in the cytosol. Dihydroorotase (EC 3.5.2.3), encoded by k79_39_25 or k79_39_26. Rhea 24296, 24297; KEGG R01993; MetaNetX MNXR97428.
- ATP + L-Glutamine + H2O + UTP → ADP + CTP + L-Glutamate + 2 H+ + Phosphate in the cytosol. CTP synthase (glutamine) (EC 6.3.4.2), encoded by k79_62_1. Rhea 26426, 26427; KEGG R00573; MetaNetX MNXR96945.
- (S)-Dihydroorotate + Ubiquinone-8 → Orotate + Ubiquinol-8 in the cytosol. Dihydoorotic acid dehydrogenase (quinone8), encoded by k79_39_29 or k79_39_30 or (k79_39_29 and k79_39_30). Rhea 28687, 28688; MetaNetX MNXR97418.
- (S)-Dihydroorotate + Menaquinone 8 → Menaquinol 8 + Orotate in the cytosol. Dihydroorotic acid (menaquinone-8), encoded by k79_39_30 or (k79_39_29 and k79_39_30). Rhea 29199, 29200; MetaNetX MNXR97421.
- (S)-Dihydroorotate + O2 → Hydrogen peroxide + Orotate in the cytosol. Dihydoorotic acid dehydrogenase  irreversible (EC 1.3.99.11), encoded by k79_39_29 and k79_39_30. Rhea 15441, 15442; MetaNetX MNXR97426.
- H2O + IMP + NAD+ → H+ + NADH + Xanthosine 5'-phosphate in the cytosol. IMP dehydrogenase (EC 1.1.1.205), encoded by k79_83_13. Rhea 11708, 11709; KEGG R01130; MetaNetX MNXR100830.
- ATP + Ammonium + Xanthosine 5'-phosphate → AMP + GMP + 2 H+ + Diphosphate in the cytosol. GMP synthase (EC 6.3.5.2), encoded by k79_39_9. Rhea 18301, 18302; KEGG R01230; MetaNetX MNXR100383.
- DATP + GMP ⇌ DADP + GDP in the cytosol. Guanylate kinase  GMPdATP (EC 2.7.4.8), encoded by k79_67_10. MetaNetX MNXR100145.
- ATP + L-Glutamine + H2O + Xanthosine 5'-phosphate → AMP + L-Glutamate + GMP + 2 H+ + Diphosphate in the cytosol. GMP synthase (EC 6.3.5.2), encoded by k79_39_9. Rhea 11680, 11681; KEGG R01231; MetaNetX MNXR100384.
- H+ + Orotidine 5'-phosphate → CO2 + UMP in the cytosol. Orotidine-5'-phosphate decarboxylase (EC 4.1.1.23), encoded by k79_39_36 or k79_39_37. Rhea 11596, 11597; KEGG R00965; MetaNetX MNXR102190.
- 5-amino-1-(5-phospho-D-ribosyl)imidazole-4-carboxylate + L-Aspartate + ATP → (S)-2-[5-Amino-1-(5-phospho-D-ribosyl)imidazole-4-carboxamido]succinate + ADP + H+ + Phosphate in the cytosol. Phosphoribosylaminoimidazolesuccinocarboxamide synthase (EC 6.3.2.6), encoded by k79_83_8. Rhea 22628, 22629; KEGG R04591; MetaNetX MNXR108987.
- ATP + Pseudouridine → ADP + H+ + Pseudouridine 5 phosphate in the cytosol. Pseudouridine kinase, encoded by k79_71_62.
- Alpha-D-Ribose 5-phosphate + Uracil ⇌ H2O + Pseudouridine 5 phosphate in the cytosol. YUMP synthetase, encoded by k79_30_43 or (k79_30_43 and k79_46_7) or (k79_67_33 and k79_73_67 and k79_90_16). MetaNetX MNXR103310.

Genes: k79_62_10, k79_62_5, k79_83_4, k79_83_10, k79_83_11, k79_39_25, k79_39_28, k79_39_26, k79_62_1, k79_39_29, k79_39_30, k79_83_3, k79_83_5, k79_83_6, k79_67_10, k79_83_7, k79_39_9, k79_83_13, k79_39_36, k79_39_37, k79_83_8, k79_83_9, k79_71_62, k79_30_43, k79_46_7, k79_67_33, k79_73_67, k79_90_16